Benzoate degradation in Clostridium botulinum
Subsystem of 1491.662 (emmamglass/PATHGENN), a genome-scale metabolic model of Clostridium botulinum. It holds 3 reactions and 3 genes.
The model file names no subsystems; reactions are grouped by the subsystem or pathway that their identifiers have in BiGG, VMH, KEGG or MetaCyc, so a group may be only a fragment of its pathway.
Identifiers like gsu:GSU1313 are KEGG genes, often of other species, which seem to stand in for this genome's matching genes.

- 4-Carboxymuconolactone + H+ -> 3-oxoadipate-enol-lactone + CO2 in the cytosol. 4-Carboxymuconolactone carboxy-lyase (EC 4.1.1.44), encoded by gsu:GSU1313.
- 3-oxoadipate-enol-lactone + H2O <-> 3-Oxoadipate + H+ in the cytosol. 4-Carboxymethylbut-3-en-4-olide enol-lactonohydrolase (EC 3.1.1.24), encoded by flu:CHH17_10350.
- NADPH + H+ + Acetoacetyl-CoA <-> NADP + (S)-3-Hydroxybutyryl-CoA in the cytosol. (S)-3-Hydroxybutanoyl-CoA:NADP+ oxidoreductase (EC 1.1.1.157), encoded by cbo:CBO3201.

Genes: gsu:GSU1313, cbo:CBO3201, flu:CHH17_10350